Valine, leucine and isoleucine degradation in Lactobacillus acetotolerans
Subsystem of Lactobacillus acetotolerans strain UBA4984 (Tjmoutinho/Lactobacillus), a genome-scale metabolic model of Lactobacillus acetotolerans. It holds 3 reactions and 1 gene.
The model file names no subsystems; reactions are grouped by the subsystem or pathway that their identifiers have in BiGG, VMH, KEGG or MetaCyc, so a group may be only a fragment of its pathway.

reaction | equation | compartment | EC | gene rule | PMID
rxn00676_c: acetyl-CoA:propanoyl-CoA 2-C-acetyltransferase | Acetyl-CoA + Propionyl-CoA ⇌ CoA + 2-Methylacetoacetyl-CoA | cytosol | 2.3.1.16, 2.3.1.9 | 1600_._12_._peg_._706 | -
rxn00806_c: L-Leucine:2-oxoglutarate aminotransferase | 2-Oxoglutarate + L-Leucine → L-Glutamate + 4MOP | cytosol | 2.6.1.42, 2.6.1.6, 2.6.1.67 | - | -
rxn01575_c: L-Isoleucine:2-oxoglutarate aminotransferase | 2-Oxoglutarate + L-Isoleucine → L-Glutamate + 3MOP | cytosol | 2.6.1.42 | - | -